# Carbon metabolism - Amyelois transitella (navel orangeworm)
KEGG pathway atra01200
Organism: Amyelois transitella (navel orangeworm) (Eukaryotes > Animals > Insects > Lepidoptera)
Genes are placed on KEGG's reference pathway by orthology. The organism may not use every step.
Only part of this genome's gene assignments is listed here.
Class: Pathway map

Carbon metabolism is the most basic aspect of life. This map presents an overall view of central carbon metabolism, where the number of carbons is shown for each compound denoted by a circle, excluding a cofactor (CoA, CoM, THF, or THMPT) that is replaced by an asterisk. The map contains carbon utilization pathways of glycolysis (map00010), pentose phosphate pathway (map00030), and citrate cycle (map00020), and six known carbon fixation pathways (map00710 and map00720) as well as some pathways of methane metabolism (map00680). The six carbon fixation pathways are: (1) reductive pentose phosphate cycle (Calvin cycle) in plants and cyanobacteria that perform oxygenic photosynthesis, (2) reductive citrate cycle in photosynthetic green sulfur bacteria and some chemolithoautotrophs, (3) 3-hydroxypropionate bi-cycle in photosynthetic green nonsulfur bacteria, two variants of 4-hydroxybutyrate pathways in Crenarchaeota called (4) hydroxypropionate-hydroxybutyrate cycle and (5) dicarboxylate-hydroxybutyrate cycle, and (6) reductive acetyl-CoA pathway in methanogenic bacteria.

Pentose phosphate pathway (Pentose phosphate cycle) (module M00004, complete in this genome)
Step 1: beta-D-Glucose 6-phosphate => D-Glucono-1,5-lactone 6-phosphate. beta-D-Glucose 6-phosphate + NADP+ <=> D-Glucono-1,5-lactone 6-phosphate + NADPH + H+ (R02736, EC 1.1.1.363, 1.1.1.49). Catalysed by glucose-6-phosphate 1-dehydrogenase: Zw (106143082). Alternatively: beta-D-Glucose 6-phosphate + NAD+ <=> D-Glucono-1,5-lactone 6-phosphate + NADH + H+ (R10907, EC 1.1.1.363). Catalysed by glucose-6-phosphate 1-dehydrogenase: Zw.
Step 2: D-Glucono-1,5-lactone 6-phosphate => 6-Phospho-D-gluconate. D-Glucono-1,5-lactone 6-phosphate + H2O <=> 6-Phospho-D-gluconate (R02035, EC 3.1.1.31). Catalysed by 6-phosphogluconolactonase: 6pgl (106131728).
Step 3: 6-Phospho-D-gluconate => D-Ribulose 5-phosphate. 6-Phospho-D-gluconate + NADP+ <=> D-Ribulose 5-phosphate + CO2 + NADPH + H+ (R01528, EC 1.1.1.44). Catalysed by 6-phosphogluconate dehydrogenase: Pgd (106130553). Alternatively: 6-Phospho-D-gluconate + NAD+ <=> D-Ribulose 5-phosphate + CO2 + NADH + H+ (R10221, EC 1.1.1.343). Catalysed by 6-phosphogluconate dehydrogenase: Pgd.
Step 4: D-Ribulose 5-phosphate <=> D-Xylulose 5-phosphate (R01529, EC 5.1.3.1). Catalysed by ribulose-phosphate 3-epimerase: Rpe (106142885).
Step 5: From the product of step 3: D-Ribulose 5-phosphate <=> D-Ribose 5-phosphate. D-Ribose 5-phosphate <=> D-Ribulose 5-phosphate (R01056, EC 5.3.1.6). Catalysed by ribose 5-phosphate isomerase A: Rpi (106131219).
Step 6: D-Ribose 5-phosphate + D-Xylulose 5-phosphate <=> Sedoheptulose 7-phosphate + D-Glyceraldehyde 3-phosphate. Sedoheptulose 7-phosphate + D-Glyceraldehyde 3-phosphate <=> D-Ribose 5-phosphate + D-Xylulose 5-phosphate (R01641, EC 2.2.1.1). Catalysed by transketolase: 106131628.
Step 7: Sedoheptulose 7-phosphate + D-Glyceraldehyde 3-phosphate <=> D-Erythrose 4-phosphate + D-Fructose 6-phosphate (R08575, EC 2.2.1.2). Catalysed by transaldolase: Taldo (106131363).
Step 8: D-Erythrose 4-phosphate + D-Xylulose 5-phosphate <=> D-Fructose 6-phosphate + D-Glyceraldehyde 3-phosphate. D-Fructose 6-phosphate + D-Glyceraldehyde 3-phosphate <=> D-Erythrose 4-phosphate + D-Xylulose 5-phosphate (R01067, EC 2.2.1.1). Catalysed by transketolase: 106131628.
Step 9: D-Fructose 6-phosphate <=> alpha-D-Glucose 6-phosphate. alpha-D-Glucose 6-phosphate <=> D-Fructose 6-phosphate (R13199, EC 5.3.1.9). Catalysed by glucose-6-phosphate isomerase: Pgi (106135836).
Step 10: alpha-D-Glucose 6-phosphate <=> beta-D-Glucose 6-phosphate (R02739, EC 5.3.1.9). Catalysed by glucose-6-phosphate isomerase: Pgi.

Glycolysis (Embden-Meyerhof pathway), glucose => pyruvate (module M00001, complete in this genome)
Step 1: alpha-D-Glucose => alpha-D-Glucose 6-phosphate. alpha-D-Glucose + ADP <=> alpha-D-Glucose 6-phosphate + AMP (R09085, EC 2.7.1.147). Catalysed by ADP-dependent glucokinase: 106139697.
Step 2: alpha-D-Glucose 6-phosphate <=> D-Fructose 6-phosphate. Reaction R13199 (Pgi), as in step 9 of module M00004.
Step 3: D-Fructose 6-phosphate => D-Fructose 1,6-bisphosphate. ATP + D-Fructose 6-phosphate <=> ADP + D-Fructose 1,6-bisphosphate (R00756, EC 2.7.1.11). Catalysed by 6-phosphofructokinase 1: Pfk (106135480).
Step 4: D-Fructose 1,6-bisphosphate <=> Glycerone phosphate + D-Glyceraldehyde 3-phosphate (R01068, EC 4.1.2.13). Catalysed by fructose-bisphosphate aldolase, class I: 106129874.
Step 5: Glycerone phosphate <=> D-Glyceraldehyde 3-phosphate. D-Glyceraldehyde 3-phosphate <=> Glycerone phosphate (R01015, EC 5.3.1.1). Catalysed by triosephosphate isomerase (TIM): Tpi (106133890).
Step 6: D-Glyceraldehyde 3-phosphate <=> 3-Phospho-D-glyceroyl phosphate. D-Glyceraldehyde 3-phosphate + Orthophosphate + NAD+ <=> 3-Phospho-D-glyceroyl phosphate + NADH + H+ (R01061, EC 1.2.1.12). Catalysed by glyceraldehyde 3-phosphate dehydrogenase (phosphorylating): 106143432.
Step 7: 3-Phospho-D-glyceroyl phosphate <=> 3-Phospho-D-glycerate. ATP + 3-Phospho-D-glycerate <=> ADP + 3-Phospho-D-glyceroyl phosphate (R01512, EC 2.7.2.3). Catalysed by phosphoglycerate kinase: Pgk (106129435).
Step 8: 3-Phospho-D-glycerate <=> 2-Phospho-D-glycerate. 2-Phospho-D-glycerate <=> 3-Phospho-D-glycerate (R01518, EC 5.4.2.11). Catalysed by 2,3-bisphosphoglycerate-dependent phosphoglycerate mutase: Pglym (132903190).
Step 9: 2-Phospho-D-glycerate <=> Phosphoenolpyruvate. 2-Phospho-D-glycerate <=> Phosphoenolpyruvate + H2O (R00658, EC 4.2.1.11). Catalysed by enolase 1/2/3: 106130493.
Step 10: Phosphoenolpyruvate => Pyruvate. Reaction R00200.

Malonate semialdehyde pathway, propanoyl-CoA => acetyl-CoA (module M00013, complete in this genome)
Step 1: Propanoyl-CoA => Propenoyl-CoA. Electron-transferring flavoprotein + Propanoyl-CoA <=> Reduced electron-transferring flavoprotein + Propenoyl-CoA (R04432, EC 1.3.8.1). Catalysed by butyryl-CoA dehydrogenase: Arc42 (106137098).
Step 2: Propenoyl-CoA => 3-Hydroxypropionyl-CoA. 3-Hydroxypropionyl-CoA <=> Propenoyl-CoA + H2O (R03045, EC 4.2.1.17). Catalysed by enoyl-CoA hydratase: Echs1 (106142489).
Step 3: 3-Hydroxypropionyl-CoA => 3-Hydroxypropanoate. 3-Hydroxypropanoate + CoA <=> 3-Hydroxypropionyl-CoA + H2O (R03158, EC 3.1.2.4). Catalysed by 3-hydroxyisobutyryl-CoA hydrolase: Hibch (106132491).
Step 4: 3-Hydroxypropanoate => 3-Oxopropanoate. 3-Hydroxypropanoate + NAD+ <=> 3-Oxopropanoate + NADH + H+ (R01608, EC 1.1.1.59). Catalysed by 3-hydroxyisobutyrate/3-hydroxypropionate dehydrogenase: hibadh (106142661).
Step 5: 3-Oxopropanoate => Acetyl-CoA. 3-Oxopropanoate + CoA + NAD+ <=> Acetyl-CoA + CO2 + NADH + H+ (R00705, EC 1.2.1.18, 1.2.1.27). Catalysed by malonate-semialdehyde dehydrogenase (acetylating) / methylmalonate-semialdehyde dehydrogenase: 106139510. Alternatively: 3-Oxopropanoate + CoA + NADP+ <=> Acetyl-CoA + CO2 + NADPH + H+ (R00706, EC 1.2.1.18). Catalysed by malonate-semialdehyde dehydrogenase (acetylating) / methylmalonate-semialdehyde dehydrogenase: 106139510.

Citrate cycle, second carbon oxidation, 2-oxoglutarate => oxaloacetate (module M00011, complete in this genome)
Step 1: 2-Oxoglutarate + Enzyme N6-(lipoyl)lysine => [Dihydrolipoyllysine-residue succinyltransferase] S-succinyldihydrolipoyllysine. Reaction R00621 then R03316 or R01700.
Step 2: [Dihydrolipoyllysine-residue succinyltransferase] S-succinyldihydrolipoyllysine => Succinyl-CoA + Enzyme N6-(dihydrolipoyl)lysine. Reaction R02570.
Step 3: Enzyme N6-(dihydrolipoyl)lysine => Enzyme N6-(lipoyl)lysine. Enzyme N6-(dihydrolipoyl)lysine + NAD+ <=> Enzyme N6-(lipoyl)lysine + NADH + H+ (R07618, EC 1.8.1.4). Catalysed by dihydrolipoyl dehydrogenase: DLDH (106133271).
Step 4: Succinyl-CoA <=> Succinate. GTP + Succinate + CoA <=> GDP + Orthophosphate + Succinyl-CoA (R00432, EC 6.2.1.4). Catalysed by succinyl-CoA synthetase alpha subunit: Scsalpha1 (106131653). Alternatively: ITP + Succinate + CoA <=> IDP + Orthophosphate + Succinyl-CoA (R00727, EC 6.2.1.4). Catalysed by succinyl-CoA synthetase alpha subunit: Scsalpha1.
Step 5: Succinate <=> Fumarate. Quinone + Succinate <=> Hydroquinone + Fumarate (R02164, EC 1.3.5.1). Catalysed by succinate dehydrogenase (ubiquinone) flavoprotein subunit: 106130518; succinate dehydrogenase (ubiquinone) cytochrome b560 subunit: 106136583; succinate dehydrogenase (ubiquinone) membrane anchor subunit: SdhD (106137882).
Step 6: Fumarate <=> (S)-Malate. Reaction R01082.
Step 7: (S)-Malate <=> Oxaloacetate. (S)-Malate + NAD+ <=> Oxaloacetate + NADH + H+ (R00342, EC 1.1.1.37). Catalysed by malate dehydrogenase: Mdh1 (106130900).

Glycine cleavage system (module M00621, complete in this genome)
Step 1: Glycine + Lipoylprotein <=> [Protein]-S8-aminomethyldihydrolipoyllysine + CO2 (R03425, EC 1.4.4.2). Catalysed by glycine cleavage system P protein (glycine dehydrogenase): 106132422.
Step 2: [Protein]-S8-aminomethyldihydrolipoyllysine + Tetrahydrofolate <=> Dihydrolipoylprotein + 5,10-Methylenetetrahydrofolate + Ammonia (R04125, EC 2.1.2.10). Catalysed by glycine cleavage system T protein (aminomethyltransferase): 106131636.
Step 3: Dihydrolipoylprotein => Lipoylprotein. Dihydrolipoylprotein + NAD+ <=> Lipoylprotein + NADH + H+ (R03815, EC 1.8.1.4). Catalysed by dihydrolipoyl dehydrogenase: DLDH.
Step 4: From the substrate of step 2: Glycine + Tetrahydrofolate => Ammonia + 5,10-Methylenetetrahydrofolate. Glycine + Tetrahydrofolate + NAD+ <=> 5,10-Methylenetetrahydrofolate + Ammonia + CO2 + NADH + H+ (R01221, EC 1.4.1.27). Catalysed by glycine cleavage system P protein (glycine dehydrogenase): 106132422; dihydrolipoyl dehydrogenase: DLDH; glycine cleavage system T protein (aminomethyltransferase): 106131636.

Serine biosynthesis, glycerate-3P => serine (module M00020, complete in this genome)
Step 1: 3-Phospho-D-glycerate => 3-Phosphonooxypyruvate. 3-Phospho-D-glycerate + NAD+ <=> 3-Phosphonooxypyruvate + NADH + H+ (R01513, EC 1.1.1.95). Catalysed by D-3-phosphoglycerate dehydrogenase / 2-oxoglutarate reductase: 106130623.
Step 2: 3-Phosphonooxypyruvate => O-Phospho-L-serine. O-Phospho-L-serine + 2-Oxoglutarate <=> 3-Phosphonooxypyruvate + L-Glutamate (R04173, EC 2.6.1.52). Catalysed by phosphoserine aminotransferase: Psat1 (106134756).
Step 3: O-Phospho-L-serine => L-Serine. O-Phospho-L-serine + H2O <=> L-Serine + Orthophosphate (R00582, EC 3.1.3.3). Catalysed by phosphoserine phosphatase: aay (106138295).

Reductive pentose phosphate cycle (Calvin cycle) (module M00165, partly present)
Step 1: CO2 + D-Ribulose 1,5-bisphosphate => 3-Phospho-D-glycerate. Reaction R00024.
Step 2: 3-Phospho-D-glycerate <=> 3-Phospho-D-glyceroyl phosphate. Reaction R01512 (Pgk), as in step 7 of module M00001.
Step 3: 3-Phospho-D-glyceroyl phosphate <=> D-Glyceraldehyde 3-phosphate. Reaction R01061 (106143432), as in step 6 of module M00001.
Step 4: D-Glyceraldehyde 3-phosphate <=> Glycerone phosphate. Reaction R01015 (Tpi), as in step 5 of module M00001.
Step 5: D-Glyceraldehyde 3-phosphate + Glycerone phosphate <=> D-Fructose 1,6-bisphosphate. Reaction R01068 (106129874), as in step 4 of module M00001.
Step 6: D-Fructose 1,6-bisphosphate => D-Fructose 6-phosphate. D-Fructose 1,6-bisphosphate + H2O <=> D-Fructose 6-phosphate + Orthophosphate (R00762, EC 3.1.3.11). Catalysed by fructose-1,6-bisphosphatase I: fbp (106129081).
Step 7: D-Fructose 6-phosphate + D-Glyceraldehyde 3-phosphate <=> D-Erythrose 4-phosphate + D-Xylulose 5-phosphate. Reaction R01067 (106131628), as in step 8 of module M00004.
Step 8: D-Erythrose 4-phosphate + Glycerone phosphate => Sedoheptulose 1,7-bisphosphate. Sedoheptulose 1,7-bisphosphate <=> Glycerone phosphate + D-Erythrose 4-phosphate (R01829, EC 4.1.2.13). Catalysed by fructose-bisphosphate aldolase, class I: 106129874.
Step 9: From the product of step 7: D-Erythrose 4-phosphate + D-Fructose 6-phosphate <=> Sedoheptulose 7-phosphate + D-Glyceraldehyde 3-phosphate. Reaction R08575 (Taldo), as in step 7 of module M00004.
Step 10: From the product of step 8: Sedoheptulose 1,7-bisphosphate => Sedoheptulose 7-phosphate. Reaction R01845.
Step 11: Sedoheptulose 7-phosphate + D-Glyceraldehyde 3-phosphate <=> D-Ribose 5-phosphate + D-Xylulose 5-phosphate. Reaction R01641 (106131628), as in step 6 of module M00004.
Step 12: D-Ribose 5-phosphate <=> D-Ribulose 5-phosphate. Reaction R01056 (Rpi), as in step 5 of module M00004.
Step 13: From the product of step 11: D-Xylulose 5-phosphate <=> D-Ribulose 5-phosphate. Reaction R01529 (Rpe), as in step 4 of module M00004.
Step 14: D-Ribulose 5-phosphate => D-Ribulose 1,5-bisphosphate. Reaction R01523.

Photorespiration (module M00532, partly present)
Step 1: D-Ribulose 1,5-bisphosphate => 2-Phosphoglycolate + 3-Phospho-D-glycerate. Reaction R03140.
Step 2: 2-Phosphoglycolate => Glycolate. 2-Phosphoglycolate + H2O <=> Glycolate + Orthophosphate (R01334, EC 3.1.3.18). Catalysed by phosphoglycolate phosphatase: 106135030.
Step 3: Glycolate + Oxygen <=> Glyoxylate + Hydrogen peroxide (R00475, EC 1.1.3.15). Catalysed by (S)-2-hydroxy-acid oxidase: Hao (106136956).
Step 4: Hydrogen peroxide => Oxygen. Reaction R00009.
Step 5: From the product of step 3: Glyoxylate + L-Glutamate => 2-Oxoglutarate + Glycine. Glycine + 2-Oxoglutarate <=> Glyoxylate + L-Glutamate (R00372, EC 2.6.1.44). Catalysed by alanine-glyoxylate transaminase / (R)-3-amino-2-methylpropionate-pyruvate transaminase: 106133390; alanine-glyoxylate transaminase / serine-glyoxylate transaminase / serine-pyruvate transaminase: Agxt (106141167).
Alternative to step 5: Glyoxylate => Glycine. L-Alanine + Glyoxylate <=> Pyruvate + Glycine (R00369, EC 2.6.1.44). Catalysed by alanine-glyoxylate transaminase / (R)-3-amino-2-methylpropionate-pyruvate transaminase: 106133390; alanine-glyoxylate transaminase / serine-glyoxylate transaminase / serine-pyruvate transaminase: Agxt.
Step 6: Glycine => L-Serine. 5,10-Methylenetetrahydrofolate + Glycine + H2O <=> Tetrahydrofolate + L-Serine (R00945, EC 2.1.2.1). Catalysed by glycine hydroxymethyltransferase: Shmt (106142679).
Step 7: L-Serine + Glyoxylate <=> Hydroxypyruvate + Glycine (R00588, EC 2.6.1.45). Catalysed by alanine-glyoxylate transaminase / serine-glyoxylate transaminase / serine-pyruvate transaminase: Agxt.
Step 8: Hydroxypyruvate => D-Glycerate. Reaction R01388 or R01392.
Step 9: D-Glycerate => 3-Phospho-D-glycerate. Reaction R01514.
Step 10: From the product of step 7: Glycine => Ammonia. Reaction R01221 (106132422, DLDH, 106131636), as in step 4 of module M00621.

Further reactions
Crotonoyl-CoA <=> (S)-3-Hydroxybutanoyl-CoA. (S)-3-Hydroxybutanoyl-CoA <=> Crotonoyl-CoA + H2O (R03026, EC 4.2.1.17). Catalysed by enoyl-CoA hydratase: Echs1.
Acetoacetyl-CoA <=> Acetyl-CoA. 2 Acetyl-CoA <=> CoA + Acetoacetyl-CoA (R00238, EC 2.3.1.9). Catalysed by acetyl-CoA C-acetyltransferase: Acat1 (106136112).
Pyruvate => Oxaloacetate. ATP + Pyruvate + HCO3- <=> ADP + Orthophosphate + Oxaloacetate (R00344, EC 6.4.1.1). Catalysed by pyruvate carboxylase: PCB (106136475).
D-Glycerate => 2-Phospho-D-glycerate. D-Glycerate + ATP <=> 2-Phospho-D-glycerate + ADP (R08572, EC 2.7.1.165). Catalysed by glycerate 2-kinase: 106130682.
Oxaloacetate <=> L-Aspartate. L-Aspartate + 2-Oxoglutarate <=> Oxaloacetate + L-Glutamate (R00355, EC 2.6.1.1). Catalysed by aspartate aminotransferase, cytoplasmic: Got1 (106139324); aspartate aminotransferase, mitochondrial: Got2 (106143696).
Acetate => Acetyl-CoA. ATP + Acetate + CoA <=> AMP + Diphosphate + Acetyl-CoA (R00235, EC 6.2.1.1). Catalysed by acetyl-CoA synthetase: AcCoAS (106133998).
(S)-Malate <=> Pyruvate + CO2. (S)-Malate + NADP+ <=> Pyruvate + CO2 + NADPH + H+ (R00216, EC 1.1.1.40). Catalysed by malate dehydrogenase (oxaloacetate-decarboxylating)(NADP+): Men-b (106136404), 106141633.
Oxaloacetate + Acetyl-CoA <=> Citrate. Citrate + CoA <=> Acetyl-CoA + H2O + Oxaloacetate (R00351, EC 2.3.3.1). Catalysed by citrate synthase: kdn (106133995).
O-Acetyl-L-serine + Hydrogen sulfide => L-Cysteine. O-Acetyl-L-serine + Hydrogen sulfide <=> L-Cysteine + Acetate (R00897, EC 2.5.1.47). Catalysed by cysteine synthase: 106134960.
Pyruvate => Acetyl-CoA. Pyruvate + CoA + NAD+ <=> Acetyl-CoA + CO2 + NADH + H+ (R00209, EC 1.2.1.104). Catalysed by pyruvate dehydrogenase E1 component subunit alpha: L(b002) (106135595); pyruvate dehydrogenase E1 component subunit beta: Pdhb (106138788); dihydrolipoyl dehydrogenase: DLDH; pyruvate dehydrogenase E2 component (dihydrolipoyllysine-residue acetyltransferase): muc (106134351).
Butanoyl-CoA => Crotonoyl-CoA. Butanoyl-CoA + FAD <=> FADH2 + Crotonoyl-CoA (R01175, EC 1.3.8.1). Catalysed by butyryl-CoA dehydrogenase: Arc42.
2-Oxoglutarate => Succinyl-CoA. 2-Oxoglutarate + CoA + NAD+ <=> Succinyl-CoA + CO2 + NADH + H+ (R08549, EC 1.2.1.105). Catalysed by dihydrolipoyl dehydrogenase: DLDH.
alpha-D-Glucose 6-phosphate <=> beta-D-Fructose 6-phosphate (R02740, EC 5.3.1.9). Catalysed by glucose-6-phosphate isomerase: Pgi.
Formaldehyde => Formate. S-Formylglutathione + H2O <=> Formate + Glutathione (R00527, EC 3.1.2.12). Catalysed by S-formylglutathione hydrolase: 106138685.
Formaldehyde => Formate. S-(Hydroxymethyl)glutathione + NAD+ <=> S-Formylglutathione + NADH + H+ (R06983, EC 1.1.1.284). Catalysed by S-(hydroxymethyl)glutathione dehydrogenase / alcohol dehydrogenase: Fdh (106140002).
D-Glucono-1,5-lactone => D-Gluconic acid. D-Glucono-1,5-lactone + H2O <=> D-Gluconic acid (R01519, EC 3.1.1.17). Catalysed by gluconolactonase: 106131419, 106134111.

Modules complete in this genome
Serine biosynthesis, glycerate-3P => serine (M00020)
Citrate cycle, first carbon oxidation, oxaloacetate => 2-oxoglutarate (M00010)
Citrate cycle, second carbon oxidation, 2-oxoglutarate => oxaloacetate (M00011)
Glycolysis, core module involving three-carbon compounds (M00002)
Pentose phosphate pathway (Pentose phosphate cycle) (M00004)
Pentose phosphate pathway, oxidative phase, glucose-6P => ribulose-5P (M00006)
Glycolysis (Embden-Meyerhof pathway), glucose => pyruvate (M00001)
Pentose phosphate pathway, non-oxidative phase, fructose-6P => ribose-5P (M00007)
Malonate semialdehyde pathway, propanoyl-CoA => acetyl-CoA (M00013)
Glycine cleavage system (M00621)
Pyruvate oxidation, pyruvate => acetyl-CoA (M00307)
